Cardiolipin Biosynthesis CL(a-15:0/a-15:0/i-19:0/25:0) (SMP0414401)

Organism: Mus musculus
Category: Metabolite Pathway / Metabolic

Summary:
Cardiolipin (CL) is an important component of the inner mitochondrial membrane where it constitutes about 20% of the total lipid composition. It is essential for the optimal function of numerous enzymes that are involved in mitochondrial energy metabolism (Wikipedia). Cardiolipin biosynthesis occurs mainly in the mitochondria, but there also exists an alternative synthesis route for CDP-diacylglycerol that takes place in the endoplasmic reticulum. This second route may supplement this pathway. All membrane-localized enzymes are coloured dark green in the image. First, dihydroxyacetone phosphate (or glycerone phosphate) from glycolysis is used by the cytosolic enzyme glycerol-3-phosphate dehydrogenase [NAD(+)] to synthesize sn-glycerol 3-phosphate. Second, the mitochondrial outer membrane enzyme glycerol-3-phosphate acyltransferase esterifies an acyl-group to the sn-1 position of sn-glycerol 3-phosphate to form 1-acyl-sn-glycerol 3-phosphate (lysophosphatidic acid or LPA). Third, the enzyme 1-acyl-sn-glycerol-3-phosphate acyltransferase converts LPA into phosphatidic acid (PA or 1,2-diacyl-sn-glycerol 3-phosphate) by esterifying an acyl-group to the sn-2 position of the glycerol backbone. PA is then transferred to the inner mitochondrial membrane to continue cardiolipin synthesis. Fourth, magnesium-dependent phosphatidate cytidylyltransferase catalyzes the conversion of PA into CDP-diacylglycerol. Fifth, CDP-diacylglycerol--glycerol-3-phosphate 3-phosphatidyltransferase synthesizes phosphatidylglycerophosphate (PGP). Sixth, phosphatidylglycerophosphatase and protein-tyrosine phosphatase dephosphorylates PGP to form phosphatidylglycerol (PG). Last, cardiolipin synthase catalyzes the synthesis of cardiolipin by transferring a phosphatidyl group from a second CDP-diacylglycerol to PG. It requires a divalent metal cation cofactor.

References:
PMID 3027100, PMID 3755721, PMID 3015943, PMID 1721057, PMID 16682971, PMID 16141072